Flavonoid biosynthesis in Streptomyces bingchenggensis (strain BCW-1)
Subsystem of Path2Models BMID000000140313, a genome-scale metabolic model of Streptomyces bingchenggensis (strain BCW-1). It holds 1 reaction and 1 gene.
The model assigns no subsystems; reactions are grouped by the KEGG pathway of their KEGG reaction, so a group may be only a fragment of its pathway. Arrows are two-way because the pipeline did not curate directions.

reaction | equation | compartment | EC | gene rule | PMID
S-Adenosyl-L-methionine:caffeoyl-CoA 3-O-methyltransferase | H(+) + S-adenosyl-L-homocysteine + feruloyl-CoA ⇌ S-adenosyl-L-methionine + caffeoyl-CoA | intracellular | 2.1.1.104 | MetaCyc_GHKA_7565_MONOMER | -